Cardiolipin Biosynthesis CL(i-14:0/i-13:0/i-19:0/i-13:0) (SMP0062209, PW063161)

Organism: Homo sapiens
Category: Disease

Steps
1. NADH + Dihydroxyacetone phosphate + Hydrogen Ion => NAD + Glycerol 3-phosphate; enzyme: Glycerol-3-phosphate dehydrogenase [NAD(+)], cytoplasmic (GPD1)
2. Isotetradecanoyl-CoA + Glycerol 3-phosphate => Coenzyme A + LPA(i-14:0/0:0); enzyme: Glycerol-3-phosphate acyltransferase 1, mitochondrial (GPAM)
3. LPA(i-14:0/0:0) + Isotridecanoyl-CoA => PA(i-14:0/i-13:0) + Coenzyme A; enzyme: 1-acyl-sn-glycerol-3-phosphate acyltransferase epsilon (AGPAT5)
4. PA(i-14:0/i-13:0) + Cytidine triphosphate => CDP-DG(i-14:0/i-13:0) + Pyrophosphate; enzyme: Phosphatidate cytidylyltransferase 2 (CDS2); EC 2.7.7.41
5. CDP-DG(i-14:0/i-13:0) + Glycerol 3-phosphate => Cytidine monophosphate + PGP(i-14:0/i-13:0); enzyme: CDP-diacylglycerol--glycerol-3-phosphate 3-phosphatidyltransferase, mitochondrial (PGS1); EC 2.7.8.5
6. Water + PGP(i-14:0/i-13:0) => PG(i-14:0/i-13:0) + Phosphate; enzyme: Phosphatidylglycerophosphatase and protein-tyrosine phosphatase 1 (PTPMT1)
7. PG(i-14:0/i-13:0) + CDP-DG(i-19:0/i-13:0) => Cytidine monophosphate + CL(i-14:0/i-13:0/i-19:0/i-13:0); enzyme: Cardiolipin synthase (CRLS1)

Linked pathways
Glycolysis via Dihydroxyacetone phosphate

Proteins
Phosphatidate cytidylyltransferase 2 (CDS2, O95674); Cardiolipin synthase (CRLS1, Q9UJA2); CDP-diacylglycerol--glycerol-3-phosphate 3-phosphatidyltransferase, mitochondrial (PGS1, Q32NB8); Glycerol-3-phosphate acyltransferase 1, mitochondrial (GPAM, Q9HCL2); Glycerol-3-phosphate dehydrogenase [NAD(+)], cytoplasmic (GPD1, P21695); Phosphatidylglycerophosphatase and protein-tyrosine phosphatase 1 (PTPMT1, Q8WUK0); 1-acyl-sn-glycerol-3-phosphate acyltransferase epsilon (AGPAT5, Q9NUQ2)

Metabolites
CDP-DG(i-14:0/i-13:0); CDP-DG(i-19:0/i-13:0); CL(i-14:0/i-13:0/i-19:0/i-13:0); Coenzyme A; Cytidine monophosphate; Cytidine triphosphate; Dihydroxyacetone phosphate; Glycerol 3-phosphate; Hydrogen Ion; Isotetradecanoyl-CoA; Isotridecanoyl-CoA; LPA(i-14:0/0:0); NAD; NADH; PA(i-14:0/i-13:0); PG(i-14:0/i-13:0); PGP(i-14:0/i-13:0); Phosphate; Pyrophosphate; Water

Summary
Cardiolipin (CL) is an important component of the inner mitochondrial membrane where it constitutes about 20% of the total lipid composition. It is essential for the optimal function of numerous enzymes that are involved in mitochondrial energy metabolism. (Wikipedia) Cardiolipin biosynthesis occurs mainly in the mitochondria, but there also exists an alternative synthesis route for CDP-diacylglycerol that takes place in the endoplasmic reticulum. This second route may supplement this pathway. All membrane-localized enzymes are coloured dark green in the image. First, dihydroxyacetone phosphate (or glycerone phosphate) from glycolysis is used by the cytosolic enzyme glycerol-3-phosphate dehydrogenase [NAD(+)] to synthesize sn-glycerol 3-phosphate. Second, the mitochondrial outer membrane enzyme glycerol-3-phosphate acyltransferase esterifies an acyl-group to the sn-1 position of sn-glycerol 3-phosphate to form 1-acyl-sn-glycerol 3-phosphate (lysophosphatidic acid or LPA). Third, the enzyme 1-acyl-sn-glycerol-3-phosphate acyltransferase converts LPA into phosphatidic acid (PA or 1,2-diacyl-sn-glycerol 3-phosphate) by esterifying an acyl-group to the sn-2 position of the glycerol backbone. PA is then transferred to the inner mitochondrial membrane to continue cardiolipin synthesis. Fourth, magnesium-dependent phosphatidate cytidylyltransferase catalyzes the conversion of PA into CDP-diacylglycerol. Fifth, CDP-diacylglycerol--glycerol-3-phosphate 3-phosphatidyltransferase synthesizes phosphatidylglycerophosphate (PGP). Sixth, phosphatidylglycerophosphatase and protein-tyrosine phosphatase dephosphorylates PGP to form phosphatidylglycerol (PG). Last, cardiolipin synthase catalyzes the synthesis of cardiolipin by transferring a phosphatidyl group from a second CDP-diacylglycerol to PG. It requires a divalent metal cation cofactor. Newly synthesized cardiolipins undergo remodeling, a process carried out by the enzyme tafazzin. A mutated tafazzin gene disrupts this post-synthetic remodeling and causes Barth syndrome (BTHS), an X-linked human disease (PMID: 16973164). BTHS patients seem to lack acyl specificity and consequently, many potential cardiolipin species can exist (PMID: 16226238).

References
PMID 16678169, PMID 21173190, PMID 22409430, PMID 18238778, PMID 16460752, PMID 24549054, PMID 7772607, PMID 14702039, PMID 17974005